Nucleotide metabolism - Flavivirga abyssicola
KEGG pathway fay01232
Organism: Flavivirga abyssicola (Prokaryotes > Bacteria > Bacteroidota > Flavivirga)
Derived from the reference map by orthology, which does not show that the pathway is active here.
Class: Pathway map

[Deoxyribonucleotide biosynthesis, ADP/GDP/CDP/UDP => dATP/dGTP/dCTP/dUTP (module M00053, complete in this genome)]
1. ADP => dADP. dADP + Thioredoxin disulfide + H2O <=> Thioredoxin + ADP (R02017, EC 1.17.4.1). Catalysed by ribonucleoside-diphosphate reductase alpha chain: Q4Q34_09110, Q4Q34_13800; ribonucleoside-diphosphate reductase beta chain: Q4Q34_09105.
2. dADP <=> dATP. ATP + dADP <=> ADP + dATP (R01137, EC 2.7.4.6). Catalysed by nucleoside-diphosphate kinase: Q4Q34_02375.
3. New starting compound: GDP => dGDP. dGDP + Thioredoxin disulfide + H2O <=> GDP + Thioredoxin (R02019, EC 1.17.4.1). Catalysed by ribonucleoside-diphosphate reductase alpha chain: Q4Q34_09110, Q4Q34_13800; ribonucleoside-diphosphate reductase beta chain: Q4Q34_09105.
4. dGDP <=> dGTP. ATP + dGDP <=> ADP + dGTP (R01857, EC 2.7.4.6). Catalysed by nucleoside-diphosphate kinase: Q4Q34_02375.
5. New starting compound: CDP => dCDP. dCDP + Thioredoxin disulfide + H2O <=> Thioredoxin + CDP (R02024, EC 1.17.4.1). Catalysed by ribonucleoside-diphosphate reductase alpha chain: Q4Q34_09110, Q4Q34_13800; ribonucleoside-diphosphate reductase beta chain: Q4Q34_09105.
6. dCDP <=> dCTP. ATP + dCDP <=> ADP + dCTP (R02326, EC 2.7.4.6). Catalysed by nucleoside-diphosphate kinase: Q4Q34_02375.
7. New starting compound: UDP <=> dUDP. dUDP + Thioredoxin disulfide + H2O <=> Thioredoxin + UDP (R02018, EC 1.17.4.1). Catalysed by ribonucleoside-diphosphate reductase alpha chain: Q4Q34_09110, Q4Q34_13800; ribonucleoside-diphosphate reductase beta chain: Q4Q34_09105.
8. dUDP <=> dUTP. ATP + dUDP <=> ADP + dUTP (R02331, EC 2.7.4.6). Catalysed by nucleoside-diphosphate kinase: Q4Q34_02375.

[Guanine ribonucleotide biosynthesis, IMP => GDP,GTP (module M00050, complete in this genome)]
1. IMP => Xanthosine 5'-phosphate. IMP + NAD+ + H2O <=> Xanthosine 5'-phosphate + NADH + H+ (R01130, EC 1.1.1.205). Catalysed by IMP dehydrogenase: guaB (Q4Q34_00615).
2. Xanthosine 5'-phosphate => GMP. ATP + Xanthosine 5'-phosphate + Ammonia <=> AMP + Diphosphate + GMP (R01230, EC 6.3.5.2). Catalysed by GMP synthase (glutamine-hydrolysing): guaA (Q4Q34_19190). Alternatively: ATP + Xanthosine 5'-phosphate + L-Glutamine + H2O <=> AMP + Diphosphate + GMP + L-Glutamate (R01231, EC 6.3.5.2). Catalysed by GMP synthase (glutamine-hydrolysing): guaA.
3. GMP <=> GDP. ATP + GMP <=> ADP + GDP (R00332, EC 2.7.4.8). Catalysed by guanylate kinase: gmk (Q4Q34_08520).
4. GDP <=> GTP. ATP + GDP <=> ADP + GTP (R00330, EC 2.7.4.6). Catalysed by nucleoside-diphosphate kinase: Q4Q34_02375.

[Pyrimidine ribonucleotide biosynthesis, UMP => UDP/UTP,CDP/CTP (module M00052, complete in this genome)]
1. UMP <=> UDP. ATP + UMP <=> ADP + UDP (R00158, EC 2.7.4.22). Catalysed by uridylate kinase: pyrH (Q4Q34_09440).
2. UDP <=> UTP. ATP + UDP <=> ADP + UTP (R00156, EC 2.7.4.6). Catalysed by nucleoside-diphosphate kinase: Q4Q34_02375.
3. UTP => CTP. ATP + UTP + Ammonia <=> ADP + Orthophosphate + CTP (R00571, EC 6.3.4.2). Catalysed by CTP synthase: Q4Q34_19170. Alternatively: ATP + UTP + L-Glutamine + H2O <=> ADP + Orthophosphate + CTP + L-Glutamate (R00573, EC 6.3.4.2). Catalysed by CTP synthase: Q4Q34_19170.
4. CTP <=> CDP. ATP + CDP <=> ADP + CTP (R00570, EC 2.7.4.6). Catalysed by nucleoside-diphosphate kinase: Q4Q34_02375.

[Adenine ribonucleotide biosynthesis, IMP => ADP,ATP (module M00049, complete in this genome)]
1. IMP => N6-(1,2-Dicarboxyethyl)-AMP. GTP + IMP + L-Aspartate <=> GDP + Orthophosphate + N6-(1,2-Dicarboxyethyl)-AMP (R01135, EC 6.3.4.4). Catalysed by adenylosuccinate synthase: Q4Q34_00515.
2. N6-(1,2-Dicarboxyethyl)-AMP => AMP. N6-(1,2-Dicarboxyethyl)-AMP <=> Fumarate + AMP (R01083, EC 4.3.2.2). Catalysed by adenylosuccinate lyase: purB (Q4Q34_13460).
3. AMP <=> ADP. ATP + AMP <=> 2 ADP (R00127, EC 2.7.4.3). Catalysed by adenylate kinase: Q4Q34_03250, Q4Q34_07535, Q4Q34_11310.
4. ADP <=> ATP. ATP + NDP <=> ADP + Nucleoside triphosphate (R00331, EC 2.7.4.6). Catalysed by nucleoside-diphosphate kinase: Q4Q34_02375.

[Pyrimidine deoxyribonucleotide biosynthesis, UDP => dTTP (module M00938, partly present)]
1. UDP <=> dUDP. Reaction R02018 (Q4Q34_09110, Q4Q34_13800, Q4Q34_09105), as in step 7 of module M00053.
2. dUDP <=> dUTP. Reaction R02331 (Q4Q34_02375), as in step 8 of module M00053.
3. dUTP => dUMP. dUTP + H2O <=> dUMP + Diphosphate (R02100, EC 3.6.1.23). Catalysed by dUTP diphosphatase: dut (Q4Q34_06845).
4. dUMP => dTMP. dUMP + 5,10-Methylenetetrahydrofolate <=> Dihydrofolate + dTMP (R02101, EC 2.1.1.45). Catalysed by thymidylate synthase: Q4Q34_04360.
5. dTMP => dTDP. Reaction R02094. No gene is listed for this step.
6. dTDP <=> dTTP. ATP + dTDP <=> ADP + dTTP (R02093, EC 2.7.4.6). Catalysed by nucleoside-diphosphate kinase: Q4Q34_02375.

[Guanine ribonucleotide degradation, GMP => Urate (module M00959, partly present)]
1. GMP => Guanosine. GMP + H2O <=> Guanosine + Orthophosphate (R01227, EC 3.1.3.5). Catalysed by 5'-nucleotidase: Q4Q34_19540; 5'/3'-nucleotidase: surE (Q4Q34_03085).
2. Guanosine <=> Guanine. Guanosine + Orthophosphate <=> Guanine + alpha-D-Ribose 1-phosphate (R02147, EC 2.4.2.1). Catalysed by purine-nucleoside phosphorylase: Q4Q34_10990; purine-nucleoside phosphorylase: deoD (Q4Q34_18440); purine/pyrimidine-nucleoside phosphorylase: Q4Q34_09120.
3. Guanine => Xanthine. Reaction R01676. No gene is listed for this step.
4. Xanthine => Urate. Reaction R02103 or R02107. No gene is listed for this step.

[Further reactions]
* IMP => Inosine. IMP + H2O <=> Inosine + Orthophosphate (R01126, EC 3.1.3.5). Catalysed by 5'-nucleotidase: Q4Q34_19540; 5'/3'-nucleotidase: surE.
* AMP => Adenosine. AMP + H2O <=> Adenosine + Orthophosphate (R00183, EC 3.1.3.5). Catalysed by 5'-nucleotidase: Q4Q34_19540; 5'/3'-nucleotidase: surE.
* Inosine <=> Hypoxanthine. Inosine + Orthophosphate <=> Hypoxanthine + alpha-D-Ribose 1-phosphate (R01863, EC 2.4.2.1). Catalysed by purine-nucleoside phosphorylase: Q4Q34_10990; purine-nucleoside phosphorylase: deoD; purine/pyrimidine-nucleoside phosphorylase: Q4Q34_09120.
* Adenine => Hypoxanthine. Adenine + H2O <=> Hypoxanthine + Ammonia (R01244, EC 3.5.4.2). Catalysed by adenine deaminase: ade (Q4Q34_18920).
* dGTP => Deoxyguanosine. dGTP + H2O <=> Deoxyguanosine + Triphosphate (R01856, EC 3.1.5.1). Catalysed by dGTPase: Q4Q34_09170.
* dGMP => Deoxyguanosine. dGMP + H2O <=> Deoxyguanosine + Orthophosphate (R01968, EC 3.1.3.5). Catalysed by 5'-nucleotidase: Q4Q34_19540; 5'/3'-nucleotidase: surE.
* Deoxyguanosine <=> Guanine. Deoxyguanosine + Orthophosphate <=> Guanine + 2-Deoxy-D-ribose 1-phosphate (R01969, EC 2.4.2.1). Catalysed by purine-nucleoside phosphorylase: Q4Q34_10990; purine-nucleoside phosphorylase: deoD.
* dGMP <=> dGDP. ATP + dGMP <=> ADP + dGDP (R02090, EC 2.7.4.8). Catalysed by guanylate kinase: gmk.
* Uracil => UMP. UMP + Diphosphate <=> Uracil + 5-Phospho-alpha-D-ribose 1-diphosphate (R00966, EC 2.4.2.9). Catalysed by uracil phosphoribosyltransferase: upp (Q4Q34_07010); pyrimidine operon attenuation protein / uracil phosphoribosyltransferase: Q4Q34_00205, pyrR (Q4Q34_16465).
* UMP => Uridine. UMP + H2O <=> Uridine + Orthophosphate (R00963, EC 3.1.3.5). Catalysed by 5'-nucleotidase: Q4Q34_19540; 5'/3'-nucleotidase: surE.
* Uridine => UMP. ATP + Uridine <=> ADP + UMP (R00964, EC 2.7.1.48). Catalysed by uridine kinase: udk (Q4Q34_02225).
* Uridine => UMP. GTP + Uridine <=> GDP + UMP (R00968, EC 2.7.1.48). Catalysed by uridine kinase: udk.
* Uridine <=> Uracil. Uridine + Orthophosphate <=> Uracil + alpha-D-Ribose 1-phosphate (R01876, EC 2.4.2.2, 2.4.2.3). Catalysed by uridine phosphorylase: Q4Q34_16760; purine/pyrimidine-nucleoside phosphorylase: Q4Q34_09120.
* CMP => Cytidine. CMP + H2O <=> Cytidine + Orthophosphate (R00511, EC 3.1.3.5). Catalysed by 5'-nucleotidase: Q4Q34_19540; 5'/3'-nucleotidase: surE.
* Cytidine => CMP. ATP + Cytidine <=> ADP + CMP (R00513, EC 2.7.1.48). Catalysed by uridine kinase: udk.
* CMP <=> CDP. ATP + CMP <=> ADP + CDP (R00512, EC 2.7.4.25). Catalysed by CMP/dCMP kinase: cmk (Q4Q34_16435).
* Cytidine => CMP. GTP + Cytidine <=> GDP + CMP (R00517, EC 2.7.1.48). Catalysed by uridine kinase: udk.
* Cytidine => Uridine. Cytidine + H2O <=> Uridine + Ammonia (R01878, EC 3.5.4.5). Catalysed by cytidine deaminase: cdd (Q4Q34_11125).
* Cytidine <=> Cytosine. Cytidine + Orthophosphate <=> Cytosine + alpha-D-Ribose 1-phosphate (R02296, EC 2.4.2.2). Catalysed by purine/pyrimidine-nucleoside phosphorylase: Q4Q34_09120.
* dCMP => dUMP. dCMP + H2O <=> dUMP + Ammonia (R01663, EC 3.5.4.12). Catalysed by dCMP deaminase: Q4Q34_09075.
* dUMP => Deoxyuridine. dUMP + H2O <=> Deoxyuridine + Orthophosphate (R02102, EC 3.1.3.5). Catalysed by 5'-nucleotidase: Q4Q34_19540; 5'/3'-nucleotidase: surE.
* Deoxyuridine => dUMP. ATP + Deoxyuridine <=> ADP + dUMP (R02099, EC 2.7.1.21). Catalysed by thymidine kinase: Q4Q34_04855.
* dCMP => Deoxycytidine. dCMP + H2O <=> Deoxycytidine + Orthophosphate (R01664, EC 3.1.3.5). Catalysed by 5'-nucleotidase: Q4Q34_19540; 5'/3'-nucleotidase: surE.
* Deoxycytidine => dCMP. ATP + Deoxycytidine <=> ADP + dCMP (R01666, EC 2.7.1.74). Catalysed by deoxyadenosine/deoxycytidine kinase: Q4Q34_04965.
* dCMP <=> dCDP. ATP + dCMP <=> ADP + dCDP (R01665, EC 2.7.4.25). Catalysed by CMP/dCMP kinase: cmk.
* Deoxycytidine => Deoxyuridine. Deoxycytidine + H2O <=> Deoxyuridine + Ammonia (R02485, EC 3.5.4.5). Catalysed by cytidine deaminase: cdd.
* dTMP => Thymidine. dTMP + H2O <=> Thymidine + Orthophosphate (R01569, EC 3.1.3.5). Catalysed by 5'-nucleotidase: Q4Q34_19540; 5'/3'-nucleotidase: surE.
* Thymidine => dTMP. ATP + Thymidine <=> ADP + dTMP (R01567, EC 2.7.1.21). Catalysed by thymidine kinase: Q4Q34_04855.
* Thymidine <=> Thymine. Thymidine + Orthophosphate <=> Thymine + 2-Deoxy-D-ribose 1-phosphate (R01570, EC 2.4.2.2). Catalysed by purine/pyrimidine-nucleoside phosphorylase: Q4Q34_09120.
* dTTP => dTMP. dTTP + H2O <=> dTMP + Diphosphate (R11323, EC 3.6.1.-). Catalysed by nucleoside triphosphate pyrophosphatase: Q4Q34_14465.
* Adenosine <=> Adenine. Adenosine + Orthophosphate <=> Adenine + alpha-D-Ribose 1-phosphate (R01561, EC 2.4.2.1). Catalysed by purine-nucleoside phosphorylase: Q4Q34_10990; purine-nucleoside phosphorylase: deoD; purine/pyrimidine-nucleoside phosphorylase: Q4Q34_09120.
* Xanthosine 5'-phosphate => Xanthosine. Xanthosine 5'-phosphate + H2O <=> Xanthosine + Orthophosphate (R02719, EC 3.1.3.5). Catalysed by 5'-nucleotidase: Q4Q34_19540; 5'/3'-nucleotidase: surE.
* Xanthosine <=> Xanthine. Xanthosine + Orthophosphate <=> Xanthine + alpha-D-Ribose 1-phosphate (R02297, EC 2.4.2.1). Catalysed by purine-nucleoside phosphorylase: Q4Q34_10990; purine-nucleoside phosphorylase: deoD; purine/pyrimidine-nucleoside phosphorylase: Q4Q34_09120.
* UTP => UMP. UTP + H2O <=> UMP + Diphosphate (R00662, EC 3.6.1.-). Catalysed by nucleoside triphosphate pyrophosphatase: Q4Q34_14465.
* CTP => CMP. CTP + H2O <=> CMP + Diphosphate (R00515, EC 3.6.1.-). Catalysed by nucleoside triphosphate pyrophosphatase: Q4Q34_14465.
* XTP => Xanthosine 5'-phosphate. XTP + H2O <=> Xanthosine 5'-phosphate + Diphosphate (R02720, EC 3.6.1.66). Catalysed by XTP/dITP diphosphohydrolase: Q4Q34_00500.
* dIDP <=> dITP. ATP + dIDP <=> ADP + dITP (R03530, EC 2.7.4.6). Catalysed by nucleoside-diphosphate kinase: Q4Q34_02375.
* dITP => 2'-Deoxyinosine 5'-phosphate. dITP + H2O <=> 2'-Deoxyinosine 5'-phosphate + Diphosphate (R03531, EC 3.6.1.66). Catalysed by XTP/dITP diphosphohydrolase: Q4Q34_00500.
* 2'-Deoxyinosine 5'-phosphate => Deoxyinosine. 2'-Deoxyinosine 5'-phosphate + H2O <=> Deoxyinosine + Orthophosphate (R12958, EC 3.1.3.5). Catalysed by 5'-nucleotidase: Q4Q34_19540; 5'/3'-nucleotidase: surE.
* Deoxyinosine <=> Hypoxanthine. Deoxyinosine + Orthophosphate <=> Hypoxanthine + 2-Deoxy-D-ribose 1-phosphate (R02748, EC 2.4.2.1). Catalysed by purine-nucleoside phosphorylase: Q4Q34_10990; purine-nucleoside phosphorylase: deoD.
* IDP <=> ITP. ATP + IDP <=> ADP + ITP (R00722, EC 2.7.4.6). Catalysed by nucleoside-diphosphate kinase: Q4Q34_02375.
* dAMP <=> dADP. ATP + dAMP <=> ADP + dADP (R01547, EC 2.7.4.3). Catalysed by adenylate kinase: Q4Q34_03250, Q4Q34_07535, Q4Q34_11310.
* dAMP => Deoxyadenosine. dAMP + H2O <=> Deoxyadenosine + Orthophosphate (R02088, EC 3.1.3.5). Catalysed by 5'-nucleotidase: Q4Q34_19540; 5'/3'-nucleotidase: surE.
* Deoxyadenosine => dAMP. ATP + Deoxyadenosine <=> ADP + dAMP (R02089, EC 2.7.1.76). Catalysed by deoxyadenosine/deoxycytidine kinase: Q4Q34_04965.
* Deoxyadenosine <=> Adenine. Deoxyadenosine + Orthophosphate <=> Adenine + 2-Deoxy-D-ribose 1-phosphate (R02557, EC 2.4.2.1). Catalysed by purine-nucleoside phosphorylase: Q4Q34_10990; purine-nucleoside phosphorylase: deoD.

[Modules complete in this genome]
* Adenine ribonucleotide biosynthesis, IMP => ADP,ATP (M00049)
* Guanine ribonucleotide biosynthesis, IMP => GDP,GTP (M00050)
* Pyrimidine ribonucleotide biosynthesis, UMP => UDP/UTP,CDP/CTP (M00052)
* Deoxyribonucleotide biosynthesis, ADP/GDP/CDP/UDP => dATP/dGTP/dCTP/dUTP (M00053)
